One subsystem of KBase model GCF_001308145.2, a genome-scale metabolic model of Weissella cibaria: 9 reactions.
The model file names no subsystems; reactions are grouped by the subsystem or pathway that their identifiers have in BiGG, VMH, KEGG or MetaCyc, so a group may be only a fragment of its pathway.

1. 1-(5-phospho-D-ribosyl)-ATP:diphosphate phospho-alpha-D-ribosyl-transferase, EC 2.4.2.17
   ATP + PRPP => PPi + H+ + Phosphoribosyl-ATP  (cytosol)

2. Phosphoribosyl-ATP pyrophosphohydrolase, EC 3.6.1.31
   H2O + Phosphoribosyl-ATP => PPi + 2 H+ + Phosphoribosyl-AMP  (cytosol)

3. 1-(5-phospho-D-ribosyl)-AMP 1,6-hydrolase, EC 3.5.4.19
   H2O + Phosphoribosyl-AMP => phosphoribosylformiminoaicar-phosphate  (cytosol)

4. N-(5'-Phospho-D-ribosylformimino)-5-amino-1- (5''-phospho-D-ribosyl)-4-imidazolecarboxamide ketol-isomerase, EC 5.3.1.16
   H+ + phosphoribosylformiminoaicar-phosphate => phosphoribulosylformimino-AICAR-phosphate  (cytosol)

5. Imidazole-glycerol-3-phosphate synthase, EC 2.4.2.-, 4.1.3.-, 4.3.2.10
   L-Glutamine + phosphoribulosylformimino-AICAR-phosphate => L-Glutamate + 2 H+ + D-erythro-imidazol-glycerol-phosphate + AICAR  (cytosol)

6. 5-Amino-2-oxopentanoate:2-oxoglutarate aminotransferase, EC 2.6.1.9
   L-Glutamate + imidazole acetol-phosphate => 2-Oxoglutarate + L-histidinol-phosphate  (cytosol)

7. L-Histidinol-phosphate phosphohydrolase, EC 3.1.3.15
   H2O + L-histidinol-phosphate => Phosphate + L-Histidinol  (cytosol)

8. L-Histidinol:NAD+ oxidoreductase, EC 1.1.1.23
   H2O + 2 NAD + L-Histidinol => 2 NADH + 3 H+ + L-Histidine  (cytosol)

9. D-erythro-1-(Imidazol-4-yl)glycerol 3-phosphate hydro-lyase, EC 4.2.1.19
   D-erythro-imidazol-glycerol-phosphate => H2O + imidazole acetol-phosphate  (cytosol)

Subsystem: Histidine metabolism